Cardiolipin Biosynthesis CL(14:0/i-16:0/i-24:0/a-25:0) (SMP0278188)

Organism: Mus musculus
Category: Metabolite Pathway / Metabolic

Description
Cardiolipin (CL) is an important component of the inner mitochondrial membrane where it constitutes about 20% of the total lipid composition. It is essential for the optimal function of numerous enzymes that are involved in mitochondrial energy metabolism (Wikipedia). Cardiolipin biosynthesis occurs mainly in the mitochondria, but there also exists an alternative synthesis route for CDP-diacylglycerol that takes place in the endoplasmic reticulum. This second route may supplement this pathway. All membrane-localized enzymes are coloured dark green in the image. First, dihydroxyacetone phosphate (or glycerone phosphate) from glycolysis is used by the cytosolic enzyme glycerol-3-phosphate dehydrogenase [NAD(+)] to synthesize sn-glycerol 3-phosphate. Second, the mitochondrial outer membrane enzyme glycerol-3-phosphate acyltransferase esterifies an acyl-group to the sn-1 position of sn-glycerol 3-phosphate to form 1-acyl-sn-glycerol 3-phosphate (lysophosphatidic acid or LPA). Third, the enzyme 1-acyl-sn-glycerol-3-phosphate acyltransferase converts LPA into phosphatidic acid (PA or 1,2-diacyl-sn-glycerol 3-phosphate) by esterifying an acyl-group to the sn-2 position of the glycerol backbone. PA is then transferred to the inner mitochondrial membrane to continue cardiolipin synthesis. Fourth, magnesium-dependent phosphatidate cytidylyltransferase catalyzes the conversion of PA into CDP-diacylglycerol. Fifth, CDP-diacylglycerol--glycerol-3-phosphate 3-phosphatidyltransferase synthesizes phosphatidylglycerophosphate (PGP). Sixth, phosphatidylglycerophosphatase and protein-tyrosine phosphatase dephosphorylates PGP to form phosphatidylglycerol (PG). Last, cardiolipin synthase catalyzes the synthesis of cardiolipin by transferring a phosphatidyl group from a second CDP-diacylglycerol to PG. It requires a divalent metal cation cofactor.

References
PMID 3027100, PMID 3755721, PMID 3015943, PMID 1721057, PMID 16682971, PMID 16141072